Folate Metabolism in Shigella flexneri 2a (genome 42897.88)
Subsystem of BiGGr 42897_88, a genome-scale metabolic model of Shigella flexneri 2a (genome 42897.88). It holds 7 reactions and 8 genes.
The model file names no subsystems; reactions are grouped by the subsystem or pathway that their identifiers have in BiGG, VMH, KEGG or MetaCyc, so a group may be only a fragment of its pathway.

- (Z)-1,2-ethenediol + H2O + NAD(1-) -> glycolate + 2 hydron + NADH(2-) in the cytosol. Glycolaldehyde dehydrogenase (EC 1.2.1.21), encoded by KCNLKOCK_01343.
- H2O + (6R)-5,10-methenyltetrahydrofolate <-> (6R)-10-formyltetrahydrofolate(2-) + hydron in the cytosol. methenyltetrahydrofolate cyclohydrolase (EC 1.5.1.15, 3.5.4.9), encoded by KCNLKOCK_02888.
- (6R)-10-formyltetrahydrofolate(2-) + H2O -> formate + hydron + (6S)-5,6,7,8-tetrahydrofolate(2-) in the cytosol. formyltetrahydrofolate deformylase (EC 3.5.1.10), encoded by KCNLKOCK_01959.
- ATP(4-) + formate + (6S)-5,6,7,8-tetrahydrofolate(2-) -> (6R)-10-formyltetrahydrofolate(2-) + ADP(3-) + phosphate in the cytosol. formate-tetrahydrofolate ligase (EC 6.3.4.3), no gene assigned.
- glycine + NAD(1-) + (6S)-5,6,7,8-tetrahydrofolate(2-) -> CO2 + (6R)-5,10-methylenetetrahydrofolate(2-) + NADH(2-) + ammonium in the cytosol. Glycine Cleavage System (EC 1.4.4.2, 1.8.1.4, 2.1.2.10), encoded by KCNLKOCK_00105 and KCNLKOCK_00106 and KCNLKOCK_03246 and KCNLKOCK_00104.
- (6R)-5,10-methylenetetrahydrofolate(2-) + NADP(3-) <-> (6R)-5,10-methenyltetrahydrofolate + NADPH(4-) in the cytosol. methylenetetrahydrofolate dehydrogenase (NADP) (EC 1.5.1.5), encoded by KCNLKOCK_02888.
- H2O + (6R)-5,10-methenyltetrahydrofolate -> (6S)-5-formyltetrahydrofolate(2-) + hydron in the cytosol. Aminomethyltransferase (EC 2.1.2.10), encoded by KCNLKOCK_00428.

Genes: KCNLKOCK_01959, KCNLKOCK_00105, KCNLKOCK_00106, KCNLKOCK_03246, KCNLKOCK_00104, KCNLKOCK_02888, KCNLKOCK_01343, KCNLKOCK_00428